One subsystem of SRR9275310.asm1 (Gibbons-Lab/2021_microbiome_course_data), a genome-scale metabolic model of an organism or community that the file does not name: 36 reactions and 16 genes.
The model file names no subsystems; reactions are grouped by the subsystem or pathway that their identifiers have in BiGG, VMH, KEGG or MetaCyc, so a group may be only a fragment of its pathway.

1. Acetyl-CoA carboxylase, EC 6.4.1.2
   Acetyl-CoA + ATP + Bicarbonate => ADP + H+ + Malonyl CoA + Phosphate  (cytosol)
   Genes: k141_1103_101 or k141_1103_102 or k141_1729_60 or k141_573_17 or (k141_1103_102 and k141_1131_44) or (k141_1103_103 and k141_573_17) or (k141_1131_23 and k141_573_17) or (k141_1131_44 and k141_573_17) or (k141_573_15 and k141_573_17) or (k141_1131_23 and k141_573_15 and k141_573_17)

2. Malonyl-CoA-ACP transacylase, EC 2.3.1.-, 2.3.1.0, 2.3.1.39, 2.3.1.85, 2.3.1.86
   Acyl carrier protein + Malonyl CoA <=> CoA + Malonyl-[acyl-carrier protein]  (cytosol)
   Genes: k141_1747_26 or (k141_1747_26 and k141_389_29)

3. Acyl-CoA dehydrogenase (hexanoyl-CoA), EC 1.3.99.3
   FAD + Hexanoyl-CoA (n-C6:0CoA) <=> FADH2 + Trans-Hex-2-enoyl-CoA  (cytosol)
   Genes: k141_1938_21

4. 3-hydroxyacyl-CoA dehydratase (3-hydroxyhexanoyl-CoA), EC 4.2.1.17, 4.2.1.74
   (S)-3-Hydroxyhexanoyl-CoA <=> H2O + Trans-Hex-2-enoyl-CoA  (cytosol)
   Genes: k141_264_39

5. Acyl-CoA dehydrogenase (octanoyl-CoA), EC 1.3.3.6, 1.3.8.7, 1.3.8.8, 1.3.99.-, 1.3.99.3
   FAD + Octanoyl-CoA (n-C8:0CoA) <=> FADH2 + Trans-Oct-2-enoyl-CoA  (cytosol)
   Genes: k141_1938_21

6. 3-hydroxyacyl-CoA dehydratase (3-hydroxyoctanoyl-CoA), EC 4.2.1.17, 4.2.1.74
   (S)-3-Hydroxyoctanoyl-CoA <=> H2O + Trans-Oct-2-enoyl-CoA  (cytosol)
   Genes: k141_264_39

7. Acyl-CoA dehydrogenase (decanoyl-CoA), EC 1.3.99.3
   Decanoyl-CoA (n-C10:0CoA) + FAD <=> Trans-Dec-2-enoyl-CoA + FADH2  (cytosol)
   Genes: k141_1938_21

8. 3-hydroxyacyl-CoA dehydratase (3-hydroxydecanoyl-CoA), EC 4.2.1.17, 4.2.1.74
   (S)-3-Hydroxydecanoyl-CoA <=> Trans-Dec-2-enoyl-CoA + H2O  (cytosol)
   Genes: k141_264_39

9. Acyl-CoA dehydrogenase (dodecanoyl-CoA), EC 1.3.3.6, 1.3.8.7, 1.3.8.8, 1.3.99.-, 1.3.99.3
   Dodecanoyl-CoA (n-C12:0CoA) + FAD <=> Trans-Dodec-2-enoyl-CoA + FADH2  (cytosol)
   Genes: k141_1938_21

10. 3-hydroxyacyl-CoA dehydratase (3-hydroxydodecanoyl-CoA), EC 4.2.1.17, 4.2.1.74
   (S)-3-Hydroxydodecanoyl-CoA <=> Trans-Dodec-2-enoyl-CoA + H2O  (cytosol)
   Genes: k141_264_39

11. Acyl-CoA dehydrogenase (tetradecanoyl-CoA), EC 1.3.3.6, 1.3.8.7, 1.3.8.8, 1.3.8.9, 1.3.99.-, 1.3.99.3
   FAD + Tetradecanoyl-CoA (n-C14:0CoA) <=> FADH2 + Trans-Tetradec-2-enoyl-CoA  (cytosol)
   Genes: k141_1938_21

12. 3-cis-2-trans-enoyl-CoA isomerase, EC 5.3.3.8
   Tetradecenoyl-CoA (n-C14:1CoA) <=> Trans-Tetradec-2-enoyl-CoA  (cytosol)
   Genes: k141_264_39

13. 3-hydroxyacyl-CoA dehydratase (3-hydroxytetradecanoyl-CoA), EC 4.2.1.17, 4.2.1.74
   (S)-3-Hydroxytetradecanoyl-CoA <=> H2O + Trans-Tetradec-2-enoyl-CoA  (cytosol)
   Genes: k141_264_39

14. Acyl-CoA dehydrogenase (hexadecanoyl-CoA), EC 1.3.3.6, 1.3.8.7, 1.3.8.8, 1.3.8.9, 1.3.99.-, 1.3.99.3
   FAD + Palmitoyl-CoA (n-C16:0CoA) <=> FADH2 + Trans-Hexadec-2-enoyl-CoA  (cytosol)
   Genes: k141_1938_21

15. 3-cis-2-trans-enoyl-CoA isomerase, EC 5.3.3.8
   Hexadecenoyl-CoA (n-C16:1CoA) <=> Trans-Hexadec-2-enoyl-CoA  (cytosol)
   Genes: k141_264_39

16. 3-hydroxyacyl-CoA dehydratase (3-hydroxyhexadecanoyl-CoA), EC 4.2.1.17, 4.2.1.74
   (S)-3-Hydroxyhexadecanoyl-CoA <=> H2O + Trans-Hexadec-2-enoyl-CoA  (cytosol)
   Genes: k141_264_39

17. Acyl-CoA dehydrogenase (octadecanoyl-CoA)
   FAD + Stearoyl-CoA (n-C18:0CoA) <=> FADH2 + Trans-Octadec-2-enoyl-CoA  (cytosol)
   Genes: k141_1938_21

18. 3-cis-2-trans-enoyl-CoA isomerase, EC 5.3.3.8
   Octadecenoyl-CoA (n-C18:1CoA) <=> Trans-Octadec-2-enoyl-CoA  (cytosol)
   Genes: k141_264_39

19. 3-hydroxyacyl-CoA dehydratase (3-hydroxyoctadecanoyl-CoA), EC 4.2.1.134, 4.2.1.17
   (S)-3-Hydroxyoctadecanoyl-CoA <=> H2O + Trans-Octadec-2-enoyl-CoA  (cytosol)
   Genes: k141_264_39

20. Acetyl-CoA:oxalate CoA-transferase
   Acetyl-CoA + Oxalate <=> Acetate + Oxalyl-CoA  (cytosol)
   Genes: k141_1524_1

21. 3-hydroxyacyl-CoA dehydratase (3-hydroxybutanoyl-CoA), EC 4.2.1.150, 4.2.1.17, 4.2.1.55
   (S)-3-Hydroxybutanoyl-CoA <=> Crotonoyl-CoA + H2O  (cytosol)
   Genes: k141_264_39

22. Acyl-CoA dehydrogenase (butanoyl-CoA)
   Crotonoyl-CoA + FADH2 => Butanoyl-CoA + FAD  (cytosol)
   Genes: k141_1938_19 or k141_1938_20 or k141_1938_21

23. Acetyl-CoA C-acyltransferase (butanoyl-CoA) (r), EC 2.3.1.16, 2.3.1.9
   Acetyl-CoA + Butanoyl-CoA <=> 3-Oxohexanoyl-CoA + CoA  (cytosol)

24. Acyl-CoA dehydrogenase (butanoyl-CoA), EC 1.3.3.6, 1.3.8.1, 1.3.8.7, 1.3.99.-, 1.3.99.3
   Butanoyl-CoA + FAD => Crotonoyl-CoA + FADH2  (cytosol)
   Genes: k141_1938_21

25. 3-hydroxyacyl-CoA dehydrogenase (acetoacetyl-CoA), EC 1.1.1.35
   (S)-3-Hydroxybutanoyl-CoA + NAD+ => Acetoacetyl-CoA + H+ + NADH  (cytosol)
   Genes: k141_891_51

26. 3-hydroxyacyl-CoA dehydrogenase (3-oxohexanoyl-CoA), EC 1.1.1.211, 1.1.1.35
   (S)-3-Hydroxyhexanoyl-CoA + NAD+ => 3-Oxohexanoyl-CoA + H+ + NADH  (cytosol)
   Genes: k141_891_51

27. 3-hydroxyacyl-CoA dehydrogenase (3-oxooctanoyl-CoA), EC 1.1.1.211, 1.1.1.35
   (S)-3-Hydroxyoctanoyl-CoA + NAD+ => 3-Oxooctanoyl-CoA + H+ + NADH  (cytosol)
   Genes: k141_891_51

28. 3-hydroxyacyl-CoA dehydrogenase (3-oxodecanoyl-CoA), EC 1.1.1.211, 1.1.1.35
   (S)-3-Hydroxydecanoyl-CoA + NAD+ => 3-Oxodecanoyl-CoA + H+ + NADH  (cytosol)
   Genes: k141_891_51

29. 3-hydroxyacyl-CoA dehydrogenase (3-oxododecanoyl-CoA), EC 1.1.1.211, 1.1.1.35
   (S)-3-Hydroxydodecanoyl-CoA + NAD+ => 3-Oxododecanoyl-CoA + H+ + NADH  (cytosol)
   Genes: k141_891_51

30. 3-hydroxyacyl-CoA dehydrogenase (3-oxotetradecanoyl-CoA), EC 1.1.1.211, 1.1.1.35
   (S)-3-Hydroxytetradecanoyl-CoA + NAD+ => 3-Oxotetradecanoyl-CoA + H+ + NADH  (cytosol)
   Genes: k141_891_51

31. 3-hydroxyacyl-CoA dehydrogenase (3-hydroxyacyl-CoA dehydrogenase (3-oxovaleryl-CoA))
   3-Ocopentanoyl-CoA + H+ + NADH <=> 3-Hydroxypentoyl-CoA + NAD+  (cytosol)
   Genes: k141_891_51

32. 3-hydroxyacyl-CoA dehydratase (3-hydroxypentanoyl-CoA)
   3-Hydroxypentoyl-CoA <=> H2O + Pent-2-enoyl-CoA  (cytosol)
   Genes: k141_264_39

33. 3-hydroxyacyl-CoA dehydrogenase (3-oxohexadecanoyl-CoA), EC 1.1.1.211, 1.1.1.35
   3-Oxohexadecanoyl-CoA + H+ + NADH <=> (S)-3-Hydroxyhexadecanoyl-CoA + NAD+  (cytosol)

34. 3-hydroxyacyl-CoA dehydrogenase (3-oxohexadecanoyl-CoA), EC 1.1.1.211, 1.1.1.35
   (S)-3-Hydroxyhexadecanoyl-CoA + NAD+ => 3-Oxohexadecanoyl-CoA + H+ + NADH  (cytosol)
   Genes: k141_891_51

35. 3-hydroxyacyl-CoA dehydrogenase (3-oxooctadecanoyl-CoA), peroxisomal, EC 1.1.1.35
   3-Oxooctadecanoyl-CoA + H+ + NADH <=> (S)-3-Hydroxyoctadecanoyl-CoA + NAD+  (cytosol)

36. 3-hydroxyacyl-CoA dehydrogenase (3-oxooctadecanoyl-CoA), EC 1.1.1.35
   (S)-3-Hydroxyoctadecanoyl-CoA + NAD+ => 3-Oxooctadecanoyl-CoA + H+ + NADH  (cytosol)
   Genes: k141_264_39

Genes: k141_1103_101, k141_1103_102, k141_1729_60, k141_573_17, k141_1131_44, k141_1103_103, k141_1131_23, k141_573_15, k141_1938_21, k141_1938_19, k141_1938_20, k141_1524_1, k141_264_39, k141_891_51, k141_1747_26, k141_389_29

Subsystem: Membrane Lipid Metabolism